One subsystem of Lactobacillus salivarius strain KLW006 (Tjmoutinho/Lactobacillus), a genome-scale metabolic model of Ligilactobacillus salivarius: 7 reactions and 1 gene.
The model file names no subsystems; reactions are grouped by the subsystem or pathway that their identifiers have in BiGG, VMH, KEGG or MetaCyc, so a group may be only a fragment of its pathway.

- NAD + (S)-3-Hydroxyhexadecanoyl-CoA ⇌ NADH + H+ + 3-Oxopalmitoyl-CoA in the cytosol. (S)-3-Hydroxyhexadecanoyl-CoA:NAD+ oxidoreductase (EC 1.1.1.211, 1.1.1.35), encoded by 1624__SBML_DOT`SBML_DOT__peg_._163 or 1624__SBML_DOT`SBML_DOT__peg_._163.
- NAD + (S)-3-Hydroxytetradecanoyl-CoA ⇌ NADH + H+ + 3-Oxotetradecanoyl-CoA in the cytosol. (S)-3-Hydroxytetradecanoyl-CoA:NAD+ oxidoreductase (EC 1.1.1.211, 1.1.1.35), encoded by 1624__SBML_DOT`SBML_DOT__peg_._163 or 1624__SBML_DOT`SBML_DOT__peg_._163.
- NAD + (S)-Hydroxydecanoyl-CoA ⇌ NADH + H+ + 3-Oxodecanoyl-CoA in the cytosol. (S)-Hydroxydecanoyl-CoA:NAD+ oxidoreductase (EC 1.1.1.211, 1.1.1.35), encoded by 1624__SBML_DOT`SBML_DOT__peg_._163 or 1624__SBML_DOT`SBML_DOT__peg_._163.
- NAD + (S)-3-Hydroxyacyl-CoA ⇌ NADH + H+ + 3-Oxoacyl-CoA in the cytosol. (3S)-3-Hydroxyacyl-CoA:NAD+ oxidoreductase (EC 1.1.1.-, 1.1.1.211, 1.1.1.35), encoded by 1624__SBML_DOT`SBML_DOT__peg_._163.
- NAD + (S)-Hydroxyhexanoyl-CoA ⇌ NADH + H+ + 3-Oxohexanoyl-CoA in the cytosol. (S)-Hydroxyhexanoyl-CoA:NAD+ oxidoreductase (EC 1.1.1.211, 1.1.1.35), encoded by 1624__SBML_DOT`SBML_DOT__peg_._163 or 1624__SBML_DOT`SBML_DOT__peg_._163.
- NAD + (S)-3-Hydroxydodecanoyl-CoA ⇌ NADH + H+ + 3-Oxododecanoyl-CoA in the cytosol. (S)-3-Hydroxydodecanoyl-CoA:NAD+ oxidoreductase (EC 1.1.1.211, 1.1.1.35), encoded by 1624__SBML_DOT`SBML_DOT__peg_._163 or 1624__SBML_DOT`SBML_DOT__peg_._163.
- NAD + (S)-Hydroxyoctanoyl-CoA ⇌ NADH + H+ + 3-Oxooctanoyl-CoA in the cytosol. (S)-Hydroxyoctanoyl-CoA:NAD+ oxidoreductase (EC 1.1.1.211, 1.1.1.35), encoded by 1624__SBML_DOT`SBML_DOT__peg_._163 or 1624__SBML_DOT`SBML_DOT__peg_._163.

Subsystem: Fatty acid elongation